Transport, Inner Membrane in an organism or community that the file does not name (part 1 of 3)
Subsystem of SRR9219993.asm1 (Gibbons-Lab/2021_microbiome_course_data), a genome-scale metabolic model of an organism or community that the file does not name. It holds 417 reactions and 364 genes.
The model file names no subsystems; reactions are grouped by the subsystem or pathway that their identifiers have in BiGG, VMH, KEGG or MetaCyc, so a group may be only a fragment of its pathway.

1. 1,2 diacylglycerol transport via flipping (periplasm to cytoplasm, n-C14:0)
   1,2-Diacyl-sn-glycerol (ditetradecanoyl, n-C14:0) [periplasm] -> 1,2-Diacyl-sn-glycerol (ditetradecanoyl, n-C14:0) [cytosol]
   MetaNetX MNXR94676

2. 1,2 diacylglycerol transport via flipping (periplasm to cytoplasm, n-C16:0)
   1,2-Diacyl-sn-glycerol (dihexadecanoyl, n-C16:0) [periplasm] -> 1,2-Diacyl-sn-glycerol (dihexadecanoyl, n-C16:0) [cytosol]
   MetaNetX MNXR94678

3. 1,2 diacylglycerol transport via flipping (periplasm to cytoplasm, n-C18:0)
   1,2-Diacyl-sn-glycerol (dioctadecanoyl, n-C18:0) [periplasm] -> 1,2-Diacyl-sn-glycerol (dioctadecanoyl, n-C18:0) [cytosol]
   MetaNetX MNXR94680

4. 1,2 diacylglycerol transport via flipping (periplasm to cytoplasm, n-C18:1)
   1,2-Diacyl-sn-glycerol (dioctadec-11-enoyl, n-C18:1) [periplasm] -> 1,2-Diacyl-sn-glycerol (dioctadec-11-enoyl, n-C18:1) [cytosol]
   MetaNetX MNXR94681

5. (R)-Propane-1,2-diol facilitated transport (periplasm)
   (R)-Propane-1,2-diol [periplasm] <-> (R)-Propane-1,2-diol [cytosol]
   Genes: k141_1997_59
   MetaNetX MNXR94683

6. (S)-Propane-1,2-diol facilitated transport (periplasm)
   (S)-Propane-1,2-diol [periplasm] <-> (S)-Propane-1,2-diol [cytosol]
   Genes: k141_1997_59
   MetaNetX MNXR94684

7. 1,4-alpha-D-glucan transport via ABC system (periplasm)
   1,4-alpha-D-glucan [periplasm] + ATP [cytosol] + H2O [cytosol] -> 1,4-alpha-D-glucan [cytosol] + ADP [cytosol] + H+ [cytosol] + Phosphate [cytosol]
   Genes: k141_1091_10 and k141_1091_11 and k141_1091_12 and k141_1091_9
   MetaNetX MNXR94693

8. 2,3-diaminopropionate transport in via proton symport
   2,3-diaminopropionate [periplasm] + H+ [periplasm] -> 2,3-diaminopropionate [cytosol] + H+ [cytosol]
   MetaNetX MNXR94727

9. 2 5 diketo D gluconate transport via proton symport  reversible  periplasm
   2,5-diketo-D-gluconate [periplasm] + H+ [periplasm] -> 2,5-diketo-D-gluconate [cytosol] + H+ [cytosol]

10. 2-Acyl-sn-glycero-3-phosphatidate (n-C12:0) transporter via facilitated diffusion (periplasm)
   2-dodecanoyl-sn-glycerol 3-phosphate [periplasm] -> 2-dodecanoyl-sn-glycerol 3-phosphate [cytosol]
   Genes: k141_3145_32
   MetaNetX MNXR94743

11. 2-Acyl-sn-glycero-3-phosphatidate (n-C14:1) transporter via facilitated diffusion (periplasm)
   2-tetradec-7-enoyl-sn-glycerol 3-phosphate [periplasm] -> 2-tetradec-7-enoyl-sn-glycerol 3-phosphate [cytosol]
   Genes: k141_3145_32
   MetaNetX MNXR94745

12. 2-Acyl-sn-glycero-3-phosphatidate (n-C16:1) transporter via facilitated diffusion (periplasm)
   2-hexadec-9-enoyl-sn-glycerol 3-phosphate [periplasm] -> 2-hexadec-9-enoyl-sn-glycerol 3-phosphate [cytosol]
   Genes: k141_3145_32
   MetaNetX MNXR94747

13. 2-Acyl-sn-glycero-3-phosphoethanolamine (n-C12:0) transporter via facilitated diffusion (periplasm)
   2-Acyl-sn-glycero-3-phosphoethanolamine (n-C12:0) [periplasm] -> 2-Acyl-sn-glycero-3-phosphoethanolamine (n-C12:0) [cytosol]
   Genes: k141_3145_32
   MetaNetX MNXR94750

14. 2-Acyl-sn-glycero-3-phosphoethanolamine (n-C14:0) transporter via facilitated diffusion (periplasm)
   2-Acyl-sn-glycero-3-phosphoethanolamine (n-C14:0) [periplasm] -> 2-Acyl-sn-glycero-3-phosphoethanolamine (n-C14:0) [cytosol]
   Genes: k141_3145_32
   MetaNetX MNXR94751

15. 2-Acyl-sn-glycero-3-phosphoethanolamine (n-C14:1) transporter via facilitated diffusion (periplasm)
   2-Acyl-sn-glycero-3-phosphoethanolamine (n-C14:1) [periplasm] -> 2-Acyl-sn-glycero-3-phosphoethanolamine (n-C14:1) [cytosol]
   Genes: k141_3145_32
   MetaNetX MNXR94752

16. 2-Acyl-sn-glycero-3-phosphoethanolamine (n-C16:0) transporter via facilitated diffusion (periplasm)
   2-Acyl-sn-glycero-3-phosphoethanolamine (n-C16:0) [periplasm] -> 2-Acyl-sn-glycero-3-phosphoethanolamine (n-C16:0) [cytosol]
   Genes: k141_3145_32
   MetaNetX MNXR94753

17. 2-Acyl-sn-glycero-3-phosphoethanolamine (n-C16:1) transporter via facilitated diffusion (periplasm)
   2-Acyl-sn-glycero-3-phosphoethanolamine (n-C16:1) [periplasm] -> 2-Acyl-sn-glycero-3-phosphoethanolamine (n-C16:1) [cytosol]
   Genes: k141_3145_32
   MetaNetX MNXR94754

18. 2-Acyl-sn-glycero-3-phosphoethanolamine (n-C18:0) transporter via facilitated diffusion (periplasm)
   2-Acyl-sn-glycero-3-phosphoethanolamine (n-C18:0) [periplasm] -> 2-Acyl-sn-glycero-3-phosphoethanolamine (n-C18:0) [cytosol]
   Genes: k141_3145_32
   MetaNetX MNXR94755

19. 2-Acyl-sn-glycero-3-phosphoethanolamine (n-C18:1) transporter via facilitated diffusion (periplasm)
   2-Acyl-sn-glycero-3-phosphoethanolamine (n-C18:1) [periplasm] -> 2-Acyl-sn-glycero-3-phosphoethanolamine (n-C18:1) [cytosol]
   Genes: k141_3145_32
   MetaNetX MNXR94756

20. 2-Acyl-sn-glycero-3-phosphoglycerol (n-C12:0) transporter via facilitated diffusion (periplasm)
   2-Acyl-sn-glycero-3-phosphoglycerol (n-C12:0) [periplasm] -> 2-Acyl-sn-glycero-3-phosphoglycerol (n-C12:0) [cytosol]
   Genes: k141_3145_32
   MetaNetX MNXR94764

21. 2-Acyl-sn-glycero-3-phosphoglycerol (n-C14:0) transporter via facilitated diffusion (periplasm)
   2-Acyl-sn-glycero-3-phosphoglycerol (n-C14:0) [periplasm] -> 2-Acyl-sn-glycero-3-phosphoglycerol (n-C14:0) [cytosol]
   Genes: k141_3145_32
   MetaNetX MNXR94765

22. 2-Acyl-sn-glycero-3-phosphoglycerol (n-C14:1) transporter via facilitated diffusion (periplasm)
   2-Acyl-sn-glycero-3-phosphoglycerol (n-C14:1) [periplasm] -> 2-Acyl-sn-glycero-3-phosphoglycerol (n-C14:1) [cytosol]
   Genes: k141_3145_32
   MetaNetX MNXR94766

23. 2-Acyl-sn-glycero-3-phosphoglycerol (n-C16:0) transporter via facilitated diffusion (periplasm)
   2-Acyl-sn-glycero-3-phosphoglycerol (n-C16:0) [periplasm] -> 2-Acyl-sn-glycero-3-phosphoglycerol (n-C16:0) [cytosol]
   Genes: k141_3145_32
   MetaNetX MNXR94767

24. 2-Acyl-sn-glycero-3-phosphoglycerol (n-C16:1) transporter via facilitated diffusion (periplasm)
   2-Acyl-sn-glycero-3-phosphoglycerol (n-C16:1) [periplasm] -> 2-Acyl-sn-glycero-3-phosphoglycerol (n-C16:1) [cytosol]
   Genes: k141_3145_32
   MetaNetX MNXR94768

25. 2-Acyl-sn-glycero-3-phosphoglycerol (n-C18:0) transporter via facilitated diffusion (periplasm)
   2-Acyl-sn-glycero-3-phosphoglycerol (n-C18:0) [periplasm] -> 2-Acyl-sn-glycero-3-phosphoglycerol (n-C18:0) [cytosol]
   Genes: k141_3145_32
   MetaNetX MNXR94769

26. 2-Acyl-sn-glycero-3-phosphoglycerol (n-C18:1) transporter via facilitated diffusion (periplasm)
   2-Acyl-sn-glycero-3-phosphoglycerol (n-C18:1) [periplasm] -> 2-Acyl-sn-glycero-3-phosphoglycerol (n-C18:1) [cytosol]
   Genes: k141_3145_32
   MetaNetX MNXR94770

27. 2 ketogluconate transporter
   2-Dehydro-D-gluconate [periplasm] + H+ [periplasm] -> 2-Dehydro-D-gluconate [cytosol] + H+ [cytosol]
   Genes: k141_2765_2
   MetaNetX MNXR94790

28. D Glycerate 2 phosphate phosphate antiporter periplasm
   D-Glycerate 2-phosphate [periplasm] + Phosphate [cytosol] -> D-Glycerate 2-phosphate [cytosol] + Phosphate [periplasm]
   Genes: k141_3640_10
   MetaNetX MNXR94825

29. H+/Isovalerate symport (periplasm)
   3-Methylbutanoic acid [periplasm] + H+ [periplasm] -> 3-Methylbutanoic acid [cytosol] + H+ [cytosol]
   Genes: k141_2198_57
   MetaNetX MNXR94916

30. Na+/Isovalerate symport (periplasm)
   3-Methylbutanoic acid [periplasm] + Sodium [periplasm] -> 3-Methylbutanoic acid [cytosol] + Sodium [cytosol]
   Genes: k141_2198_57
   MetaNetX MNXR94917

31. 3OXOADPt LPAREN pp RPAREN
   3-Oxoadipate [periplasm] + H+ [periplasm] -> 3-Oxoadipate [cytosol] + H+ [cytosol]
   Genes: k141_299_1
   MetaNetX MNXR94969

32. 3 Phospho D glycerate phosphate antiporter periplasm
   3-Phospho-D-glycerate [periplasm] + Phosphate [cytosol] -> 3-Phospho-D-glycerate [cytosol] + Phosphate [periplasm]
   Genes: k141_3640_10
   MetaNetX MNXR94972

33. 3,4DHBZ1t LPAREN pp RPAREN
   3,4-Dihydroxybenzoate [periplasm] + H+ [periplasm] -> 3,4-Dihydroxybenzoate [cytosol] + H+ [cytosol]
   Genes: k141_1687_2
   MetaNetX MNXR94984

34. P-aminobenzoyl glutamate:H+ symporter
   4-aminobenzoyl-glutamate [periplasm] + H+ [periplasm] -> 4-aminobenzoyl-glutamate [cytosol] + H+ [cytosol]
   Genes: k141_271_89

35. 4 hydroxyphenylacetate transport in via proton symport periplasm
   4-Hydroxyphenylacetate [periplasm] + H+ [periplasm] -> 4-Hydroxyphenylacetate [cytosol] + H+ [cytosol]
   Genes: k141_3640_22
   MetaNetX MNXR95020

36. 4 hydroxyphenylacetate transport in via proton symport periplasm
   4 Hydroxyphenylacetic acid C8H8O3 [periplasm] + H+ [periplasm] -> 4 Hydroxyphenylacetic acid C8H8O3 [cytosol] + H+ [cytosol]
   Genes: k141_3640_3
   MetaNetX MNXR137948

37. 4-hydroxy-L-threonine transport
   4-Hydroxy-L-threonine [periplasm] + H+ [periplasm] -> 4-Hydroxy-L-threonine [cytosol] + H+ [cytosol]
   Genes: k141_2143_48
   MetaNetX MNXR95026

38. 4 Oxopentanoate transport via Na symport
   4 Oxopentanoate [periplasm] + Sodium [periplasm] -> 4 Oxopentanoate [cytosol] + Sodium [cytosol]
   Genes: k141_2198_57

39. 5-Dehydro-D-gluconate transport via proton symport, reversible (periplasm)
   5-Dehydro-D-gluconate [periplasm] + H+ [periplasm] -> 5-Dehydro-D-gluconate [cytosol] + H+ [cytosol]
   Genes: k141_532_133
   Rhea 28819, 28820; MetaNetX MNXR95066

40. 5-Methylthio-D-ribose transport via proton symport (periplasm)
   5-Methylthio-D-ribose [periplasm] + H+ [periplasm] -> 5-Methylthio-D-ribose [cytosol] + H+ [cytosol]
   MetaNetX MNXR95090

41. Acetoacetate transport via proton symport  (periplasm)
   Acetoacetate [periplasm] + H+ [periplasm] -> Acetoacetate [cytosol] + H+ [cytosol]
   Genes: k141_3640_32
   MetaNetX MNXR95207

42. Acetaldehyde reversible transport (periplasm)
   Acetaldehyde [periplasm] <-> Acetaldehyde [cytosol]
   Genes: none (spontaneous)
   MetaNetX MNXR95212

43. N-acetylneuraminate proton symport (periplasm)
   N-Acetylneuraminate [periplasm] + H+ [periplasm] -> N-Acetylneuraminate [cytosol] + H+ [cytosol]
   Genes: k141_2143_144
   Rhea 28987, 28988; MetaNetX MNXR95291

44. Citrate transport via sodium symport  periplasm
   Cis-Aconitate [periplasm] + Sodium [periplasm] -> Cis-Aconitate [cytosol] + Sodium [cytosol]
   Genes: k141_814_4

45. Cisaconitate transport periplasm
   Cis-Aconitate [periplasm] -> Cis-Aconitate [cytosol]
   Genes: k141_814_4
   MetaNetX MNXR95381

46. O-Acetyl-L-serine export via facilitated transport
   O-Acetyl-L-serine [cytosol] -> O-Acetyl-L-serine [periplasm]
   Genes: k141_2627_15 or k141_299_10 or k141_3153_1
   Rhea 29659, 29660; MetaNetX MNXR95416

47. Acetate reversible transport via proton symport (periplasm)
   Acetate [periplasm] + H+ [periplasm] -> Acetate [cytosol] + H+ [cytosol]
   Genes: k141_1346_125 or k141_2198_57
   MetaNetX MNXR95429

48. Na+/Acetate symport (periplasm)
   Acetate [periplasm] + Sodium [periplasm] -> Acetate [cytosol] + Sodium [cytosol]
   Genes: k141_2198_57
   MetaNetX MNXR95430

49. Acetate transport in via proton symport
   Acetate [periplasm] + 2 H+ [periplasm] -> Acetate [cytosol] + 2 H+ [cytosol]
   Genes: k141_2963_12

50. Adenine transport via proton symport (reversible) (periplasm)
   Adenine [periplasm] + H+ [periplasm] -> Adenine [cytosol] + H+ [cytosol]
   Genes: k141_1313_38 or k141_151_33 or k141_3201_121
   Rhea 28719, 28720; MetaNetX MNXR95446

51. Adenosine transport in via proton symport (periplasm)
   Adenosine [periplasm] + H+ [periplasm] -> Adenosine [cytosol] + H+ [cytosol]
   Genes: k141_487_29 or k141_581_10
   Rhea 29987, 29988; MetaNetX MNXR95461

52. AEP transport via ABC system periplasm
   2-Aminoethylphosphonate [periplasm] + ATP [cytosol] + H2O [cytosol] -> 2-Aminoethylphosphonate [cytosol] + ADP [cytosol] + H+ [cytosol] + Phosphate [cytosol]
   Genes: (k141_1346_185 and k141_3367_88) or (k141_1650_2 and k141_896_83) or (k141_2198_17 and k141_2198_18 and k141_2198_19)
   Rhea 32775, 32776; MetaNetX MNXR95498

53. Aminoimidazole riboside facilitated transport periplasm
   Aminoimidazole-riboside [periplasm] <-> Aminoimidazole-riboside [cytosol]
   MetaNetX MNXR95648

54. 2-oxoglutarate reversible transport via symport (periplasm)
   2-Oxoglutarate [periplasm] + H+ [periplasm] -> 2-Oxoglutarate [cytosol] + H+ [cytosol]
   Genes: k141_299_1
   Rhea 29011, 29012; MetaNetX MNXR95661

55. D-alanyl-D-alanine (DalaDala) transport via ABC system (periplasm)
   D-Alanyl-D-alanine [periplasm] + ATP [cytosol] + H2O [cytosol] -> ADP [cytosol] + D-Alanyl-D-alanine [cytosol] + H+ [cytosol] + Phosphate [cytosol]
   Genes: (k141_415_74 and k141_415_75 and k141_415_76 and k141_415_78) or (k141_3201_10 and k141_3201_5 and k141_3201_6 and k141_3201_7 and k141_3201_8) or (k141_415_74 and k141_415_75 and k141_415_76 and k141_415_77 and k141_415_78)
   MetaNetX MNXR95677

56. Allantoin transport in via proton symport (periplasm)
   Allantoin [periplasm] + H+ [periplasm] -> Allantoin [cytosol] + H+ [cytosol]
   Genes: k141_1107_21
   MetaNetX MNXR95770

57. D-allose transport via ABC system (periplasm)
   D-Allose [periplasm] + ATP [cytosol] + H2O [cytosol] -> ADP [cytosol] + D-Allose [cytosol] + H+ [cytosol] + Phosphate [cytosol]
   Genes: k141_2198_34 and k141_2198_35 and k141_2198_36
   MetaNetX MNXR95775

58. Ampicilin transport  periplasm
   Ampicillin [periplasm] -> Ampicillin [cytosol]

59. L-asparagine reversible transport via proton symport (periplasm)
   L-Asparagine [periplasm] + H+ [periplasm] -> L-Asparagine [cytosol] + H+ [cytosol]
   Genes: k141_415_45
   MetaNetX MNXR96066

60. Arsenite efflux via ATP hydrolysis (periplasm), EC 3.6.3.16
   Arsenite [cytosol] + ATP [cytosol] + H2O [cytosol] -> ADP [cytosol] + Arsenite [periplasm] + H+ [cytosol] + Phosphate [cytosol]
   Genes: k141_432_14
   Rhea 11348, 11349; MetaNetX MNXR96072

61. Arsenate reversible transport via symport (periplasm)
   Arsenate [periplasm] + H+ [periplasm] -> Arsenate [cytosol] + H+ [cytosol]
   Genes: k141_232_77 or k141_432_4
   MetaNetX MNXR96074

62. L-aspartate transport via ABC system (periplasm), EC 3.6.3.21
   L-Aspartate [periplasm] + ATP [cytosol] + H2O [cytosol] -> ADP [cytosol] + L-Aspartate [cytosol] + H+ [cytosol] + Phosphate [cytosol]
   Genes: (k141_1315_86 and k141_1315_87 and k141_1315_88 and k141_1315_89) or (k141_2783_2 and k141_2783_3 and k141_2783_5 and k141_2783_6)
   Rhea 29039, 29040; MetaNetX MNXR96103

63. L-aspartate uptake via facillitated diffusion
   L-Aspartate [periplasm] <-> L-Aspartate [cytosol]
   Genes: k141_2082_23

64. Succinate:aspartate antiporter (periplasm)
   L-Aspartate [periplasm] + Succinate [cytosol] <-> L-Aspartate [cytosol] + Succinate [periplasm]
   Genes: k141_1315_63 or k141_416_5 or k141_532_5
   Rhea 29343, 29344; MetaNetX MNXR104611

65. Succinate transport via diffusion in (periplasm)
   Succinate [periplasm] <-> Succinate [cytosol]
   Genes: k141_2082_23

66. Citrate transport via succinate antiport (periplasm)
   Citrate [periplasm] + Succinate [cytosol] -> Citrate [cytosol] + Succinate [periplasm]
   Genes: k141_1315_54
   Rhea 28835, 28836; MetaNetX MNXR96752

67. Succinate transport via proton symport (2 H) (periplasm)
   2 H+ [periplasm] + Succinate [periplasm] -> 2 H+ [cytosol] + Succinate [cytosol]
   Genes: k141_1346_125 or k141_2963_12
   Rhea 29303, 29304; MetaNetX MNXR104620

68. Succinate:fumarate antiporter (periplasm)
   Fumarate [periplasm] + Succinate [cytosol] <-> Fumarate [cytosol] + Succinate [periplasm]
   Genes: k141_1315_63 or k141_3539_1 or k141_416_5 or k141_532_5
   Rhea 29323, 29324; MetaNetX MNXR104633

69. Fumarate transport via diffusion in (periplasm)
   Fumarate [periplasm] <-> Fumarate [cytosol]
   Genes: k141_2082_23

70. Succintate transport via proton symport (3 H) (periplasm)
   3 H+ [periplasm] + Succinate [periplasm] -> 3 H+ [cytosol] + Succinate [cytosol]
   Genes: k141_3539_1 or k141_416_5 or k141_532_5
   MetaNetX MNXR104621

71. Succinate:malate antiporter (periplasm)
   L-Malate [periplasm] + Succinate [cytosol] <-> L-Malate [cytosol] + Succinate [periplasm]
   Genes: k141_1315_63 or k141_416_5 or k141_532_5
   Rhea 29327, 29328; MetaNetX MNXR97456

72. Succinate:D-tartrate antiporter (periplasm)
   Succinate [cytosol] + D-tartrate [periplasm] <-> Succinate [periplasm] + D-tartrate [cytosol]
   Genes: k141_416_5
   Rhea 34763, 34764; MetaNetX MNXR104642

73. Tartrate/succinate antiporter (periplasm)
   Succinate [cytosol] + L-tartrate [periplasm] <-> Succinate [periplasm] + L-tartrate [cytosol]
   Genes: k141_232_5
   Rhea 29259, 29260; MetaNetX MNXR104723

74. D Tartrate facilitated transport periplasm
   D-tartrate [periplasm] <-> D-tartrate [cytosol]
   Genes: k141_182_10
   Rhea 35199, 35200; MetaNetX MNXR104722

75. Aspartate transport via proton symport (2 H) (periplasm)
   L-Aspartate [periplasm] + 2 H+ [periplasm] -> L-Aspartate [cytosol] + 2 H+ [cytosol]
   Genes: k141_2963_12
   Rhea 29287, 29288; MetaNetX MNXR96104

76. L-asparate transport via proton symport (3 H) (periplasm)
   L-Aspartate [periplasm] + 3 H+ [periplasm] -> L-Aspartate [cytosol] + 3 H+ [cytosol]
   Genes: k141_3539_1 or k141_416_5 or k141_532_5
   MetaNetX MNXR96105

77. L-aspartate transport in via proton symport (periplasm)
   L-Aspartate [periplasm] + H+ [periplasm] -> L-Aspartate [cytosol] + H+ [cytosol]
   Genes: k141_2198_47
   MetaNetX MNXR96106

78. Beta-alanine transport in via proton symport (periplasm)
   Beta-Alanine [periplasm] + H+ [periplasm] -> Beta-Alanine [cytosol] + H+ [cytosol]
   Genes: k141_1330_39 or k141_532_78 or k141_696_23
   Rhea 29459, 29460; MetaNetX MNXR96212

79. Bicarbonate transport via ABC system (periplasm)
   ATP [cytosol] + H2O [cytosol] + Bicarbonate [periplasm] -> ADP [cytosol] + H+ [cytosol] + Bicarbonate [cytosol] + Phosphate [cytosol]
   Genes: k141_68_4
   MetaNetX MNXR96227

80. Biotin transport via proton symport (periplasm)
   Biotin [periplasm] + H+ [periplasm] -> Biotin [cytosol] + H+ [cytosol]
   MetaNetX MNXR96334

81. Butanesulfonate transport via ABC system (periplasm)
   ATP [cytosol] + Butanesulfonate [periplasm] + H2O [cytosol] -> ADP [cytosol] + Butanesulfonate [cytosol] + H+ [cytosol] + Phosphate [cytosol]
   Genes: k141_1850_62 or k141_68_4 or (k141_1850_62 and k141_1850_65) or (k141_1850_64 and k141_68_4) or (k141_1850_62 and k141_1850_64 and k141_1850_65) or (k141_68_3 and k141_68_4 and k141_68_5)
   MetaNetX MNXR96350

82. Butyrate transport via proton symport, reversible (periplasm)
   Butyrate (n-C4:0) [periplasm] + H+ [periplasm] -> Butyrate (n-C4:0) [cytosol] + H+ [cytosol]
   Genes: k141_2198_57 or k141_3640_32
   MetaNetX MNXR96353

83. Butyrate transport via sodium symport (periplasm)
   Butyrate (n-C4:0) [periplasm] + Sodium [periplasm] -> Butyrate (n-C4:0) [cytosol] + Sodium [cytosol]
   Genes: k141_2198_57
   MetaNetX MNXR96354

84. Benzyl alcohol transport in via proton symport (periplasm)
   Benzyl alcohol [periplasm] + H+ [periplasm] -> Benzyl alcohol [cytosol] + H+ [cytosol]
   MetaNetX MNXR96360

85. Benzoate transport in via proton symport (periplasm)
   Benzoate [periplasm] + H+ [periplasm] -> Benzoate [cytosol] + H+ [cytosol]
   Genes: k141_2949_51
   MetaNetX MNXR96371

86. Benzoate transport in via proton symport  2H
   Benzoate [periplasm] + 2 H+ [periplasm] -> Benzoate [cytosol] + 2 H+ [cytosol]
   Genes: k141_2963_12

87. Calcium transport via ABC system (periplasm), EC 3.6.3.8
   ATP [cytosol] + Calcium [periplasm] + H2O [cytosol] -> ADP [cytosol] + Calcium [cytosol] + H+ [cytosol] + Phosphate [cytosol]
   Genes: k141_532_112
   Rhea 18105, 18106; MetaNetX MNXR96434

88. Catechol transport via diffusion   periplasm
   Catechol [periplasm] <-> Catechol [cytosol]
   MetaNetX MNXR96459

89. L-Cysteinylglycine (Cys-Gly) transport via ABC system (periplasm)
   ATP [cytosol] + Cys Gly [periplasm] + H2O [cytosol] -> ADP [cytosol] + Cys Gly [cytosol] + H+ [cytosol] + Phosphate [cytosol]
   Genes: k141_3201_10 and k141_3201_5 and k141_3201_6 and k141_3201_7 and k141_3201_8
   MetaNetX MNXR96656

90. Citrate transport via sodium symport periplasm
   Citrate [periplasm] + 2 Sodium [periplasm] -> Citrate [cytosol] + 2 Sodium [cytosol]
   Genes: k141_3166_2
   MetaNetX MNXR96749

91. Citrate transport via sodium symport  periplasm
   Citrate [periplasm] + Sodium [periplasm] -> Citrate [cytosol] + Sodium [cytosol]
   Genes: k141_814_4

92. Citrate proton symport periplasm
   Citrate [periplasm] + H+ [periplasm] -> Citrate [cytosol] + H+ [cytosol]
   Genes: k141_299_1 or k141_964_21
   Rhea 32123, 32124; MetaNetX MNXR96746

93. Citrate transport periplasm
   Citrate [periplasm] -> Citrate [cytosol]
   Genes: k141_814_4
   Rhea 33183, 33184; MetaNetX MNXR96756

94. Chloramphenicol transport via diffusion  periplasm to cytosol
   Chloramphenicol [periplasm] -> Chloramphenicol [cytosol]

95. CO2 transporter via diffusion (periplasm)
   CO2 [periplasm] <-> CO2 [cytosol]
   Genes: none (spontaneous)
   MetaNetX MNXR96810

96. Coprogen transport via ABC system (periplasm)
   ATP [cytosol] + Coprogen [periplasm] + H2O [cytosol] -> ADP [cytosol] + Coprogen [cytosol] + H+ [cytosol] + Phosphate [cytosol]
   Genes: k141_108_17 and k141_108_18 and k141_108_19
   MetaNetX MNXR96873

97. Creatine transport via proton symport  reversible  periplasm
   Creatine cytosol [periplasm] + H+ [periplasm] -> Creatine cytosol [cytosol] + H+ [cytosol]
   Genes: k141_2198_11

98. L-carnitine transport via ABC system (periplasm)
   ATP [cytosol] + L-Carnitine [periplasm] + H2O [cytosol] -> ADP [cytosol] + L-Carnitine [cytosol] + H+ [cytosol] + Phosphate [cytosol]
   Genes: (k141_1323_10 and k141_1323_11) or (k141_696_6 and k141_696_7) or (k141_696_5 and k141_696_6 and k141_696_7)
   Rhea 38719, 38720; MetaNetX MNXR96905

99. L-carnitine outward transport (H+ antiport)
   L-Carnitine [periplasm] + H+ [periplasm] -> L-Carnitine [cytosol] + H+ [cytosol]
   Genes: k141_2198_11
   MetaNetX MNXR96907

100. Carnitine/butyrobetaine antiporter (periplasm)
   L-Carnitine [periplasm] + Gamma-butyrobetaine [cytosol] -> L-Carnitine [cytosol] + Gamma-butyrobetaine [periplasm]
   Genes: k141_1346_157
   Rhea 29427, 29428; MetaNetX MNXR96908

101. Cytosine transport in via proton symport (periplasm)
   Cytosine [periplasm] + H+ [periplasm] -> Cytosine [cytosol] + H+ [cytosol]
   Genes: k141_2949_34
   Rhea 29935, 29936; MetaNetX MNXR96929

102. Crotonobetaine transport via ABC system (periplasm)
   ATP [cytosol] + Crotonobetaine [periplasm] + H2O [cytosol] -> ADP [cytosol] + Crotonobetaine [cytosol] + H+ [cytosol] + Phosphate [cytosol]
   Genes: k141_696_5 and k141_696_6 and k141_696_7
   MetaNetX MNXR96938

103. Cronobetaine outward transport (H+ antiport)
   Crotonobetaine [periplasm] + H+ [periplasm] <-> Crotonobetaine [cytosol] + H+ [cytosol]
   Genes: k141_2198_11
   MetaNetX MNXR96939

104. Copper transport via ABC system (periplasm), EC 3.6.3.4
   ATP [cytosol] + Copper [periplasm] + H2O [cytosol] -> ADP [cytosol] + Copper [cytosol] + H+ [cytosol] + Phosphate [cytosol]
   Genes: k141_557_9 or (k141_2916_243 and k141_2916_244)
   Rhea 10376, 10377; MetaNetX MNXR96952

105. Cyanate transport via proton symport  periplasm
   Hydrogen cyanide [periplasm] + H+ [periplasm] -> Hydrogen cyanide [cytosol] + H+ [cytosol]
   Genes: k141_2916_175 or k141_2949_39

106. Cyanate transport via proton symport (periplasm)
   Cyanate [periplasm] + H+ [periplasm] -> Cyanate [cytosol] + H+ [cytosol]
   Genes: k141_2949_39
   Rhea 29231, 29232; MetaNetX MNXR96962

107. D-cysteine uptake via ABC system (periplasm)
   ATP [cytosol] + D-Cysteine [periplasm] + H2O [cytosol] -> ADP [cytosol] + D-Cysteine [cytosol] + H+ [cytosol] + Phosphate [cytosol]
   MetaNetX MNXR96996

108. Cytidine transport in via proton symport (periplasm)
   Cytidine [periplasm] + H+ [periplasm] -> Cytidine [cytosol] + H+ [cytosol]
   Genes: k141_487_29 or k141_581_10
   Rhea 29983, 29984; MetaNetX MNXR97044

109. Co transport via diffusion (periplasm to cytosol)
   Carbon monoxide [periplasm] <-> Carbon monoxide [cytosol]
   Genes: none (spontaneous)
   MetaNetX MNXR96863

110. Deoxyadenosine transport in via proton symport (periplasm)
   Deoxyadenosine [periplasm] + H+ [periplasm] -> Deoxyadenosine [cytosol] + H+ [cytosol]
   Genes: k141_487_29 or k141_581_10
   Rhea 29979, 29980; MetaNetX MNXR97080

111. D-alanine transport via ABC peptide transporter
   D-Alanine [periplasm] + ATP [cytosol] + H2O [cytosol] -> ADP [cytosol] + D-Alanine [cytosol] + H+ [cytosol] + Phosphate [cytosol]
   Genes: k141_1835_116 and k141_1835_117 and k141_1835_118 and k141_1835_119 and k141_1835_122

112. D-alanine transport in via proton symport (periplasm)
   D-Alanine [periplasm] + H+ [periplasm] -> D-Alanine [cytosol] + H+ [cytosol]
   Genes: k141_1330_39 or k141_532_78
   Rhea 28903, 28904; MetaNetX MNXR97135

113. M-diaminopimelic acid ABC transport (periplasm)
   Meso-2,6-Diaminoheptanedioate [periplasm] + ATP [cytosol] + H2O [cytosol] -> Meso-2,6-Diaminoheptanedioate [cytosol] + ADP [cytosol] + H+ [cytosol] + Phosphate [cytosol]
   Genes: k141_2916_298
   MetaNetX MNXR97146

114. Deoxycytidine transport in via proton symport (periplasm)
   Deoxycytidine [periplasm] + H+ [periplasm] -> Deoxycytidine [cytosol] + H+ [cytosol]
   Genes: k141_487_29 or k141_581_10
   Rhea 29975, 29976; MetaNetX MNXR97209

115. 2-dehydro-3-deoxy-D-gluconate transport via proton symport, reversible (periplasm)
   2-Dehydro-3-deoxy-D-gluconate [periplasm] + H+ [periplasm] -> 2-Dehydro-3-deoxy-D-gluconate [cytosol] + H+ [cytosol]
   Genes: k141_1997_41
   Rhea 29943, 29944; MetaNetX MNXR138207

116. Deoxyguanosine transport in via proton symport (periplasm)
   Deoxyguanosine [periplasm] + H+ [periplasm] -> Deoxyguanosine [cytosol] + H+ [cytosol]
   Genes: k141_581_10
   MetaNetX MNXR97325

117. Deoxyinosine transport in via proton symport (periplasm)
   Deoxyinosine [periplasm] + H+ [periplasm] -> Deoxyinosine [cytosol] + H+ [cytosol]
   Genes: k141_581_10
   Rhea 29971, 29972; MetaNetX MNXR97465

118. Deoxy D ribose transport via proton symport periplasm
   Deoxyribose [periplasm] + H+ [periplasm] -> Deoxyribose [cytosol] + H+ [cytosol]
   Genes: k141_532_147
   MetaNetX MNXR97784

119. D-serine transport in via proton symport (periplasm)
   H+ [periplasm] + D-Serine [periplasm] -> H+ [cytosol] + D-Serine [cytosol]
   Genes: k141_1330_39 or k141_532_78
   MetaNetX MNXR97798

120. Deoxyuridine transport in via proton symport (periplasm)
   Deoxyuridine [periplasm] + H+ [periplasm] -> Deoxyuridine [cytosol] + H+ [cytosol]
   Genes: k141_487_29 or k141_581_10
   Rhea 29967, 29968; MetaNetX MNXR97820

121. 1-deoxy-d-xyluose transport
   1-deoxy-D-xylulose [periplasm] + H+ [periplasm] -> 1-deoxy-D-xylulose [cytosol] + H+ [cytosol]
   MetaNetX MNXR97834

122. D-lactate transport via proton symport (periplasm)
   H+ [periplasm] + D-Lactate [periplasm] -> H+ [cytosol] + D-Lactate [cytosol]
   Genes: k141_3201_72 or k141_523_31
   MetaNetX MNXR97838

123. Ethanolamine transport in via proton symport
   Ethanolamine [periplasm] + H+ [periplasm] -> Ethanolamine [cytosol] + H+ [cytosol]
   Genes: k141_2112_2 or k141_896_61
   MetaNetX MNXR97975

124. Ethanesulfonate transport via ABC system (periplasm)
   ATP [cytosol] + Ethanesulfonate [periplasm] + H2O [cytosol] -> ADP [cytosol] + Ethanesulfonate [cytosol] + H+ [cytosol] + Phosphate [cytosol]
   Genes: k141_1850_62 or k141_68_4 or (k141_1850_62 and k141_1850_65) or (k141_1850_64 and k141_68_4) or (k141_1850_62 and k141_1850_64 and k141_1850_65) or (k141_68_3 and k141_68_4 and k141_68_5)
   MetaNetX MNXR97977

125. Ethanol reversible transport via diffusion (periplasm)
   Ethanol [periplasm] <-> Ethanol [cytosol]
   Genes: none (spontaneous)
   Rhea 35267, 35268; MetaNetX MNXR97980

126. Fructose-6-phosphate transport via phosphate antiport (periplasm)
   D-Fructose 6-phosphate [periplasm] + 2 Phosphate [cytosol] -> D-Fructose 6-phosphate [cytosol] + 2 Phosphate [periplasm]
   Genes: k141_1313_36
   MetaNetX MNXR99079

127. Fatty-acid--CoA ligase (butanoate transport via vectoral Co-A coupling)
   ATP [cytosol] + Butyrate (n-C4:0) [periplasm] + CoA [cytosol] + H+ [periplasm] -> AMP [cytosol] + Butanoyl-CoA [cytosol] + H+ [cytosol] + Diphosphate [cytosol]
   Genes: k141_1346_154
   MetaNetX MNXR99201

128. Fatty-acid--CoA ligase (isovalerate transport via vectoral Co-A coupling)
   3-Methylbutanoic acid [periplasm] + ATP [cytosol] + CoA [cytosol] + H+ [periplasm] -> AMP [cytosol] + H+ [cytosol] + Isovaleryl-CoA [cytosol] + Diphosphate [cytosol]
   Genes: k141_1346_154
   MetaNetX MNXR99202

129. Fatty-acid--CoA ligase (pentanoate / valerate transport via vectoral Co-A coupling)
   ATP [cytosol] + CoA [cytosol] + H+ [periplasm] + Pentanoate [periplasm] -> AMP [cytosol] + H+ [cytosol] + Diphosphate [cytosol] + Pentanoyl-CoA [cytosol]
   Genes: k141_1346_154 or k141_2916_189 or k141_2916_84
   MetaNetX MNXR99203

130. FAD transporter, periplasm
   FAD [cytosol] -> FAD [periplasm]
   Genes: k141_964_24

131. Formaldehyde transport via diffusion (periplasm)
   Formaldehyde [periplasm] <-> Formaldehyde [cytosol]
   Genes: none (spontaneous)
   MetaNetX MNXR99238

132. Iron (III) transport via ABC system (GTP) (periplasm)
   Iron (Fe3+) [periplasm] + GTP [cytosol] + H2O [cytosol] -> Iron (Fe3+) [cytosol] + GDP [cytosol] + H+ [cytosol] + Phosphate [cytosol]
   Genes: k141_1835_69
   MetaNetX MNXR99513

133. Enterochelin transport2 via ABC system periplasm
   ATP [cytosol] + Enterochelin [cytosol] + H2O [cytosol] -> ADP [cytosol] + Enterochelin [periplasm] + H+ [cytosol] + Phosphate [cytosol]
   Genes: k141_1850_85 or k141_557_44
   MetaNetX MNXR99542

134. Enterochelin transport (secretion)
   Enterochelin [cytosol] + H+ [periplasm] -> Enterochelin [periplasm] + H+ [cytosol]
   Genes: k141_1315_34
   Rhea 29435, 29436; MetaNetX MNXR99550

135. FMN transporter, periplasm
   FMN C17H19N4O9P [cytosol] -> FMN C17H19N4O9P [periplasm]
   Genes: k141_964_24

136. Formamide transport
   Formamide [cytosol] <-> Formamide [periplasm]
   MetaNetX MNXR99611

137. Fructoselysine transport via proton symport (periplasm)
   Fructoselysine [periplasm] + H+ [periplasm] -> Fructoselysine [cytosol] + H+ [cytosol]
   MetaNetX MNXR99656

138. D-fructuronate transport via proton symport, reversible (periplasm)
   D-Fructuronate [periplasm] + H+ [periplasm] -> D-Fructuronate [cytosol] + H+ [cytosol]
   Genes: k141_1346_30
   Rhea 28871, 28872; MetaNetX MNXR99658

139. L-fucose transport via proton symport (periplasm)
   L-Fucose [periplasm] + H+ [periplasm] -> L-Fucose [cytosol] + H+ [cytosol]
   Genes: k141_3145_64
   MetaNetX MNXR99703

140. Fumarate transport via proton symport (2 H) (periplasm)
   Fumarate [periplasm] + 2 H+ [periplasm] -> Fumarate [cytosol] + 2 H+ [cytosol]
   Genes: k141_2963_12
   Rhea 29331, 29332; MetaNetX MNXR99711

141. Fumarate transport via proton symport (3 H) (periplasm)
   Fumarate [periplasm] + 3 H+ [periplasm] -> Fumarate [cytosol] + 3 H+ [cytosol]
   Genes: k141_1315_63 or k141_3539_1 or k141_416_5 or k141_532_5
   MetaNetX MNXR99712

142. Sn-glycerol-3-phosphocholine transport via ABC system (periplasm)
   ATP [cytosol] + Sn-Glycero-3-phosphocholine [periplasm] + H2O [cytosol] -> ADP [cytosol] + Sn-Glycero-3-phosphocholine [cytosol] + H+ [cytosol] + Phosphate [cytosol]
   Genes: k141_1835_111 and k141_1835_112 and k141_1835_113 and k141_1835_114
   MetaNetX MNXR99873

143. Sn-glycerol-3-phosphoethanolamine transport via ABC system (periplasm)
   ATP [cytosol] + Sn-Glycero-3-phosphoethanolamine [periplasm] + H2O [cytosol] -> ADP [cytosol] + Sn-Glycero-3-phosphoethanolamine [cytosol] + H+ [cytosol] + Phosphate [cytosol]
   Genes: k141_1835_111 and k141_1835_112 and k141_1835_113 and k141_1835_114
   MetaNetX MNXR99883

144. Sn-glycerol-3-phosphoglycerol transport via ABC system (periplasm)
   ATP [cytosol] + Glycerophosphoglycerol [periplasm] + H2O [cytosol] -> ADP [cytosol] + Glycerophosphoglycerol [cytosol] + H+ [cytosol] + Phosphate [cytosol]
   Genes: k141_1835_111 and k141_1835_112 and k141_1835_113 and k141_1835_114
   MetaNetX MNXR99885

145. Sn-glycerol-3-phosphoethanolamine transport via ABC system (periplasm)
   ATP [cytosol] + Sn-Glycero-3-phospho-1-inositol [periplasm] + H2O [cytosol] -> ADP [cytosol] + Sn-Glycero-3-phospho-1-inositol [cytosol] + H+ [cytosol] + Phosphate [cytosol]
   Genes: k141_1835_111 and k141_1835_112 and k141_1835_113 and k141_1835_114
   MetaNetX MNXR99887

146. Sn-glycerol-3-phosphoserine transport via ABC system (periplasm)
   ATP [cytosol] + Glycerophosphoserine [periplasm] + H2O [cytosol] -> ADP [cytosol] + Glycerophosphoserine [cytosol] + H+ [cytosol] + Phosphate [cytosol]
   Genes: k141_1835_111 and k141_1835_112 and k141_1835_113 and k141_1835_114
   MetaNetX MNXR99892

147. Glucose-6-phosphate transport via phosphate antiport (periplasm)
   D-Glucose 6-phosphate [periplasm] + 2 Phosphate [cytosol] -> D-Glucose 6-phosphate [cytosol] + 2 Phosphate [periplasm]
   Genes: k141_1313_36
   MetaNetX MNXR99913

148. L-galactonate transport via proton symport (periplasm)
   L-Galactonate [periplasm] + H+ [periplasm] -> L-Galactonate [cytosol] + H+ [cytosol]
   Genes: k141_502_1
   Rhea 28823, 28824; MetaNetX MNXR99958

149. D-galactonate transport via proton symport (periplasm)
   D-Galactonate [periplasm] + H+ [periplasm] -> D-Galactonate [cytosol] + H+ [cytosol]
   Genes: k141_1313_10
   Rhea 29835, 29836; MetaNetX MNXR99960

150. D-galactarte transport via proton symport, reversible (periplasm)
   D-Galactarate [periplasm] + H+ [periplasm] -> D-Galactarate [cytosol] + H+ [cytosol]
   Genes: k141_1313_10 or k141_2143_57 or k141_3145_76 or k141_3640_3
   MetaNetX MNXR99962

151. D-galacturonate transport via proton symport, reversible (periplasm)
   D-Galacturonate [periplasm] + H+ [periplasm] -> D-Galacturonate [cytosol] + H+ [cytosol]
   Genes: k141_2143_23 or k141_532_69 or (k141_3201_44 and k141_621_4)
   MetaNetX MNXR100020

152. D-galactose transport via ABC system (periplasm), EC 3.6.3.17
   ATP [cytosol] + D-Galactose [periplasm] + H2O [cytosol] -> ADP [cytosol] + D-Galactose [cytosol] + H+ [cytosol] + Phosphate [cytosol]
   Genes: (k141_3640_105 and k141_3640_106 and k141_3640_107) or (k141_532_100 and k141_532_97 and k141_532_99) or (k141_532_100 and k141_532_97 and k141_532_98 and k141_532_99)
   MetaNetX MNXR100023

153. D-galactose transport in via proton symport (periplasm)
   D-Galactose [periplasm] + H+ [periplasm] -> D-Galactose [cytosol] + H+ [cytosol]
   Genes: k141_621_17
   Rhea 29019, 29020; MetaNetX MNXR100026

154. D-Glucosamine 6-phosphate transport via phosphate antiport (periplasm)
   D-Glucosamine 6-phosphate [periplasm] + 2 Phosphate [cytosol] -> D-Glucosamine 6-phosphate [cytosol] + 2 Phosphate [periplasm]
   Genes: k141_1313_36
   MetaNetX MNXR100032